One subsystem of AGORA2 Streptococcus mutans TCI 239, a genome-scale metabolic model of Streptococcus mutans TCI 239, version 2.01: 3 reactions and 2 genes.

reaction | equation | compartment | EC | gene rule | PMID
Dimethylallyltranstransferase | Dimethylallyl diphosphate + Isopentenyl diphosphate => Geranyl diphosphate + Diphosphate | cytosol | 2.5.1.1 | KAK_RS0102565 and unknown genes | -
Geranyltranstransferase | Geranyl diphosphate + Isopentenyl diphosphate => Farnesyl diphosphate + Diphosphate | cytosol | 2.5.1.10 | unknown genes and KAK_RS0102565 and unknown gene) or KAK_RS0102565 | -
Farnesyltranstransferase (Trans, Trans, Cis-Geranylgeranyl Diphosphate-Generating) | Farnesyl diphosphate + Isopentenyl diphosphate => Diphosphate + trans,trans,cis-Geranylgeranyl diphosphate | cytosol | 2.5.1.- | KAK_RS0107905 | -

Genes: KAK_RS0102565, KAK_RS0107905

Subsystem: Cholesterol metabolism